One subsystem of SRR9274656.asm1 (Gibbons-Lab/2021_microbiome_course_data), a genome-scale metabolic model of an organism or community that the file does not name: 21 reactions and 26 genes.
The model file names no subsystems; reactions are grouped by the subsystem or pathway that their identifiers have in BiGG, VMH, KEGG or MetaCyc, so a group may be only a fragment of its pathway.

reaction | equation | compartment | EC | gene rule | PMID
3-deoxy-D-arabino-heptulosonate 7-phosphate synthetase | D-Erythrose 4-phosphate + H2O + Phosphoenolpyruvate → 2-Dehydro-3-deoxy-D-arabino-heptonate 7-phosphate + Phosphate | cytosol | 2.5.1.54 | k141_34_223 | -
3-dehydroquinate synthase | 2-Dehydro-3-deoxy-D-arabino-heptonate 7-phosphate → 3-Dehydroquinate + Phosphate | cytosol | 4.2.3.4 | k141_40_95 | -
3-dehydroquinate dehydratase, irreversible | 3-Dehydroquinate → 3-Dehydroshikimate + H2O | cytosol | 4.2.1.10 | k141_30_138 or k141_36_75 or k141_40_95 | -
Shikimate dehydrogenase | 3-Dehydroshikimate + H+ + NADPH ⇌ NADP+ + Shikimate | cytosol | 1.1.1.25, 1.1.1.282 | k141_40_95 or k141_6_53 | -
Shikimate kinase | ATP + Shikimate → ADP + H+ + Shikimate 5-phosphate | cytosol | 2.7.1.71 | k141_13_92 or k141_40_95 | -
3-phosphoshikimate 1-carboxyvinyltransferase | Phosphoenolpyruvate + Shikimate 5-phosphate ⇌ 5-O-(1-Carboxyvinyl)-3-phosphoshikimate + Phosphate | cytosol | 2.5.1.19 | k141_25_9 or k141_40_95 | -
Chorismate synthase | 5-O-(1-Carboxyvinyl)-3-phosphoshikimate → Chorismate + Phosphate | cytosol | 4.2.3.5 | k141_34_86 | -
Anthranilate synthase | Chorismate + L-Glutamine → Anthranilate + L-Glutamate + H+ + Pyruvate | cytosol | 4.1.3.27 | k141_28_63 or k141_28_64 or k141_28_65 or (k141_28_63 and k141_28_65) or (k141_28_64 and k141_28_65) | -
Anthranilate phosphoribosyltransferase | Anthranilate + 5-Phospho-alpha-D-ribose 1-diphosphate → Diphosphate + N-(5-Phospho-D-ribosyl)anthranilate | cytosol | 2.4.2.18 | k141_28_63 or k141_28_65 | -
Phosphoribosylanthranilate isomerase (irreversible) | N-(5-Phospho-D-ribosyl)anthranilate → 1-(2-Carboxyphenylamino)-1-deoxy-D-ribulose 5-phosphate | cytosol | 5.3.1.24 | k141_28_61 or k141_2_7 | -
Indole-3-glycerol-phosphate synthase | 1-(2-Carboxyphenylamino)-1-deoxy-D-ribulose 5-phosphate + H+ → C'-(3-Indolyl)-glycerol 3-phosphate + CO2 + H2O | cytosol | 4.1.1.48 | k141_28_61 or k141_28_62 or k141_28_64 | -
Tryptophan synthase (indoleglycerol phosphate) | C'-(3-Indolyl)-glycerol 3-phosphate + L-Serine → Glyceraldehyde 3-phosphate + H2O + L-Tryptophan | cytosol | 4.2.1.20 | k141_28_60 or k141_28_66 or (k141_28_60 and k141_28_66) or (k141_28_60 and k141_36_151) or (k141_28_60 and k141_28_66 and k141_36_151) | -
Tryptophanase (L-tryptophan) | H2O + L-Tryptophan ⇌ Indole + Ammonium + Pyruvate | cytosol | 4.1.99.1 | k141_41_98 | -
Tryptophan synthase (indole) | Indole + L-Serine → H2O + L-Tryptophan | cytosol | 4.2.1.122, 4.2.1.20 | k141_28_66 or k141_36_151 or (k141_28_60 and k141_28_66) | -
Tryptophan synthase (indoleglycerol phosphate) | C'-(3-Indolyl)-glycerol 3-phosphate → Glyceraldehyde 3-phosphate + Indole | cytosol | 4.1.2.8, 4.2.1.20 | k141_28_60 or k141_28_66 or (k141_28_60 and k141_28_66) | -
Phenylalanine transaminase | 2-Oxoglutarate + L-Phenylalanine ⇌ L-Glutamate + Phenylpyruvate | cytosol | 2.6.1.1, 2.6.1.5, 2.6.1.57, 2.6.1.9 | k141_13_124 or k141_28_547 or k141_30_577 or k141_33_106 or k141_36_61 or k141_6_19 or (k141_13_124 and k141_28_547) | -
Tyrosine transaminase | 2-Oxoglutarate + L-Tyrosine ⇌ 3-(4-Hydroxyphenyl)pyruvate + L-Glutamate | cytosol | 2.6.1.1, 2.6.1.5, 2.6.1.57, 2.6.1.9 | k141_13_124 or k141_28_547 or k141_30_577 or k141_33_106 or k141_36_61 or k141_6_19 or (k141_13_124 and k141_28_547) | -
Tyrosine transaminase  irreversible | 3-(4-Hydroxyphenyl)pyruvate + L-Glutamate → 2-Oxoglutarate + L-Tyrosine | cytosol | 2.6.1.1, 2.6.1.5, 2.6.1.57, 2.6.1.9 | k141_30_577 or k141_36_61 | -
Chorismate mutase | Chorismate → Prephenate | cytosol | 5.4.99.5 | k141_34_221 or k141_34_223 or k141_34_224 | -
Prephenate dehydrogenase | NAD+ + Prephenate → 3-(4-Hydroxyphenyl)pyruvate + CO2 + NADH | cytosol | 1.3.1.12 | k141_34_224 | -
Prephenate dehydratase | H+ + Prephenate → CO2 + H2O + Phenylpyruvate | cytosol | 4.2.1.51, 4.2.1.91 | k141_34_221 | -

Subsystem: Tyrosine, Tryptophan, and Phenylalanine Metabolism